Glycine, serine and threonine metabolism in Corynebacterium durum F0235
Subsystem of 1035195.3 (emmamglass/ProbioticsAndWomensHealth), a genome-scale metabolic model of Corynebacterium durum F0235. It holds 20 reactions and 24 genes.
The model file names no subsystems; reactions are grouped by the subsystem or pathway that their identifiers have in BiGG, VMH, KEGG or MetaCyc, so a group may be only a fragment of its pathway.
The model names genes by KEGG entries, such as cda:CDHC04_2116. These are probably homologs, not this organism's own genes.

1. Betaine-Aldehyde Dehydrogenase, EC 1.2.1.8
   Betaine aldehyde + H2O + NAD ⇌ BET + NADH + 2 H+  (cytosol)
   Genes: cda:CDHC04_2116

2. P-Cumic Alcohol:Nadp+ Oxidoreductase, EC 1.2.1.8
   H2O + NADP + Betaine aldehyde ⇌ NADPH + 2 H+ + BET  (cytosol)
   Genes: cda:CDHC04_2116

3. ATP:L-homoserine O-phosphotransferase, EC 2.7.1.39
   L-Homoserine + ATP → ADP + H+ + O-Phospho-L-homoserine  (cytosol)
   Genes: cvt:B843_05765

4. O-Phospho-L-homoserine phospho-lyase (adding water), EC 4.2.3.1, 4.2.99.2
   O-Phospho-L-homoserine + H2O → Phosphate + L-Threonine  (cytosol)
   Genes: cxe:FOB82_01040

5. L-serine dehydratase, EC 4.3.1.19
   L-Threonine → NH3 + 2-Oxobutyrate  (cytosol)
   Genes: caqu:CAQU_08310

6. Aspartate Kinase, EC 2.7.2.4
   ATP + L-Aspartate ⇌ ADP + 4-Phospho-L-aspartate  (cytosol)
   Genes: cmv:CMUST_00925

7. Aspartate-Semialdehyde Dehydrogenase, EC 1.2.1.11
   4-Phospho-L-aspartate + NADPH + H+ ⇌ L-Aspartate4-semialdehyde + NADP + Phosphate  (cytosol)
   Genes: kci:CKCE_0405 or cei:CEPID_01260

8. L-2,4-diaminobutyrate:2-oxoglutarate 4-aminotransferase, EC 2.6.1.-, 2.6.1.76
   L-Glutamate + L-Aspartate4-semialdehyde ⇌ L-2,4-Diaminobutyrate + 2-Oxoglutarate  (cytosol)
   Genes: scu:SCE1572_25070

9. 3Php Transaminase, EC 2.6.1.52
   2-Oxoglutarate + phosphoserine ⇌ L-Glutamate + 3-Phosphonooxypyruvate  (cytosol)
   Genes: caqu:CAQU_03585

10. Phosphoglycerate Dehydrogenase, EC 1.1.1.95
   NAD + 3-Phosphoglycerate ⇌ 3-Phosphonooxypyruvate + NADH + H+  (cytosol)
   Genes: caqu:CAQU_05510

11. Homoserine Dehydrogenase, EC 1.1.1.3
   NAD + L-Homoserine ⇌ NADH + H+ + L-Aspartate4-semialdehyde  (cytosol)
   Genes: cef:CE1289

12. Homoserine Dehydrogenase, EC 1.1.1.3
   NADP + L-Homoserine ⇌ NADPH + H+ + L-Aspartate4-semialdehyde  (cytosol)
   Genes: cef:CE1289

13. R09800, EC 3.5.4.44
   Ectoine + H2O ⇌ (2S)-2-acetamido-4-aminobutanoate  (cytosol)
   Genes: pmar:B0X71_04260

14. Creatine amidinohydrolase, EC 3.5.3.3
   Creatine + H2O → Urea + Sarcosine  (cytosol)
   Genes: cfn:CFAL_02435 or pre:PCA10_04400

15. S-Aminomethyldihydrolipoylprotein:(6S)-Tetrahydrofolate Aminomethyltransferase (Ammonia-Forming), EC 2.1.2.10
   S-Aminomethyldihydrolipoylprotein + Tetrahydrofolate ⇌ NH3 + 5-10-Methylenetetrahydrofolate + Dihydrolipolprotein  (cytosol)
   Genes: age:AA314_08926

16. 5,10-Methylenetetrahydrofolate:glycine hydroxymethyltransferase, EC 2.1.2.1
   L-Serine + Tetrahydrofolate ⇌ H2O + Glycine + 5-10-Methylenetetrahydrofolate  (cytosol)
   Genes: caz:CARG_03430

17. dihydrolipoylprotein:NAD+ oxidoreductase, EC 1.8.1.4
   Dihydrolipolprotein + NAD ⇌ Lipoylprotein + NADH + H+  (cytosol)
   Genes: caqu:CAQU_01065 or dru:Desru_3401 or tpe:Tpen_1824 or ehr:EHR_12850

18. L-O-Phosphoserine phosphohydrolase, EC 3.1.3.3
   phosphoserine + H2O → Phosphate + L-Serine  (cytosol)
   Genes: caz:CARG_08175

19. Tryptophan Synthase, EC 4.2.1.20
   L-Serine + Indoleglycerol phosphate ⇌ H2O + L-Tryptophan + Glyceraldehyde3-phosphate  (cytosol)
   Genes: caqu:CAQU_12585 or cvt:B843_12805 or caqu:CAQU_12590

20. L-Serine Ammonia-Lyase, EC 4.2.1.13, 4.3.1.17, 4.3.1.19
   L-Serine → NH3 + Pyruvate  (cytosol)
   Genes: caqu:CAQU_08310

Genes: cxe:FOB82_01040, cda:CDHC04_2116, kci:CKCE_0405, cei:CEPID_01260, cvt:B843_05765, scu:SCE1572_25070, caqu:CAQU_01065, dru:Desru_3401, tpe:Tpen_1824, ehr:EHR_12850, caqu:CAQU_12585, cvt:B843_12805, caqu:CAQU_12590, cmv:CMUST_00925, caqu:CAQU_05510, pmar:B0X71_04260, cfn:CFAL_02435, pre:PCA10_04400, age:AA314_08926, caz:CARG_03430, caz:CARG_08175, cef:CE1289, caqu:CAQU_03585, caqu:CAQU_08310